Hyphomicrobium-nitrativorans (paromita98/RECONSTRUCTION-OF-GENOME-SCALE-METABOLIC-MODEL): NAD phosphorylation and dephosphorylation
Organism: Hyphomicrobium nitrativorans
13 reactions and 3 genes.

1. ATP:NAD+ 2'-phosphotransferase (rxn00077_c0), EC 2.7.1.23
   ATP + NAD → H+ + ADP + NADP  (cytosol)
   Genes: NC_022997_1_2642339_2643034

2. Glycerone phosphate phosphohydrolase (alkaline optimum) (rxn00743_c0), EC 3.1.3.2
   H2O + Glycerone-phosphate → Phosphate + Glycerone  (cytosol)

3. thiamin monophosphate phosphohydrolase (rxn01539_c0), EC 3.1.3.2
   H2O + Thiamine phosphate → Phosphate + Thiamin  (cytosol)

4. 4-Nitrophenyl phosphate phosphohydrolase (rxn02166_c0), EC 3.1.3.2
   H2O + 4-Nitrophenyl phosphate → Phosphate + PNP  (cytosol)

5. 2-Amino-4-hydroxy-6-(erythro-1,2,3-trihydroxypropyl) dihydropteridine triphosphate phosphohydrolase (alkaline optimum) (rxn03167_c0), EC 3.1.3.2, 3.1.3.1
   3 H2O + 7,8-Dihydroneopterin 3'-triphosphate → 2 H+ + 3 Phosphate + Dihydroneopterin  (cytosol)

6. NAD(P) transhydrogenase (periplasm) (rxn09295_c0), EC 7.1.1.1, 1.6.1.5
   NADH [cytosol] + NADP [cytosol] + 2 H+ [extracellular space] → 2 H+ [cytosol] + NAD [cytosol] + NADPH [cytosol]
   Genes: NC_022997_1_2379239_2377869 and NC_022997_1_2380903_2379794

7. NAD kinase (GTP) (rxn10056_c0), EC 2.7.1.23
   NAD + GTP → H+ + NADP + GDP  (cytosol)
   Genes: NC_022997_1_2642339_2643034

8. NAD kinase (dATP) (rxn10057_c0), EC 2.7.1.23
   NAD + dATP → H+ + NADP + dADP  (cytosol)
   Genes: NC_022997_1_2642339_2643034

9. NAD kinase (dGTP) (rxn10058_c0), EC 2.7.1.23
   NAD + dGTP → H+ + NADP + dGDP  (cytosol)
   Genes: NC_022997_1_2642339_2643034

10. NAD kinase (dCTP) (rxn10059_c0), EC 2.7.1.23
   NAD + dCTP → H+ + NADP + dCDP  (cytosol)
   Genes: NC_022997_1_2642339_2643034

11. NAD kinase (dTTP) (rxn10060_c0), EC 2.7.1.23
   NAD + TTP → H+ + NADP + dTDP  (cytosol)
   Genes: NC_022997_1_2642339_2643034

12. alkaline phosphatase (rxn25123_c0), EC 3.1.3.2, 3.1.3.1
   H2O + ethylphosphate → Phosphate + Ethanol  (cytosol)

13. TRANS-RXN0-277.cp (rxn27378_c0), EC 7.1.1.1, 1.6.1.5
   NADH [cytosol] + NADP [cytosol] + H+ [extracellular space] → H+ [cytosol] + NAD [cytosol] + NADPH [cytosol]
   Genes: NC_022997_1_2379239_2377869 and NC_022997_1_2380903_2379794